AGORA2 Enterococcus faecium UAA407: Glycerophospholipid metabolism
Organism: Enterococcus faecium UAA407
112 reactions and 20 genes.

1. 14-methyl-hexa-decanoyl-ACP[acyl-carrier-protein] transferase, EC 2.3.1.180
   14-methyl-hexa-decanoyl-ACP + CoA <=> acyl carrier protein + fa12coa,Anteiso-C17:0 CoA Anteisoheptadecanoyl-CoA  (cytosol)
   Genes: UIS_RS13000

2. 2-methylbutanoyl-CoA[acyl-carrier-protein] transferase, EC 2.3.1.180
   2-methylbutanoyl-CoA(4-) + acyl carrier protein <=> 2-methylbutanoyl-ACP,2-methylbutyryl-ACP + CoA  (cytosol)
   Genes: UIS_RS13000

3. 12-methyl-tetra-decanoyl-ACP[acyl-carrier-protein] transferase, EC 2.3.1.180
   12-methyl-tetra-decanoyl-ACP + CoA <=> acyl carrier protein + fa4coa,Anteiso-C15:0 CoA Anteisopentadecanoyl-CoA  (cytosol)
   Genes: UIS_RS13000

4. 2-methylpropionyl-CoA[acyl-carrier-protein] transferase, EC 2.3.1.180
   acyl carrier protein + isobutyryl-CoA(4-) <=> 2-methylpropionyl-ACP,isobutyryl-ACP + CoA  (cytosol)
   Genes: UIS_RS13000

5. 14-methyl-pentadecanoyl-ACP[acyl-carrier-protein] transferase, EC 2.3.1.180
   14-methyl-pentadecanoyl-ACP + CoA <=> acyl carrier protein + fa6coa,Iso-C16:0 CoA Isohexadecanoyl-CoA  (cytosol)
   Genes: UIS_RS13000

6. 15-methyl-hexa-decanoyl-ACP[acyl-carrier-protein] transferase, EC 2.3.1.180
   15-methyl-hexa-decanoyl-ACP + CoA <=> acyl carrier protein + fa11coa, Iso-C17:0 CoA Isoheptadecanoyl-CoA  (cytosol)
   Genes: UIS_RS13000

7. 13-methyl-tetra-decanoyl-ACP[acyl-carrier-protein] transferase, EC 2.3.1.180
   13-methyl-tetra-decanoyl-ACP + CoA <=> acyl carrier protein + fa3coa,Iso-C15:0 CoA Isopentadecanoyl-CoA  (cytosol)
   Genes: UIS_RS13000

8. 12-methyl-tridecanoyl-ACP[acyl-carrier-protein] transferase, EC 2.3.1.180
   12-methyl-tridecanoyl-ACP + CoA <=> acyl carrier protein + fa1coa,Iso-C14:0 CoA Isotetradecanoyl-CoA  (cytosol)
   Genes: UIS_RS13000

9. 3-methylbutanoyl-CoA[acyl-carrier-protein] transferase, EC 2.3.1.180
   acyl carrier protein + Isovaleryl-CoA <=> 3-methylbutanoyl-ACP,isovaleryl-ACP + CoA  (cytosol)
   Genes: UIS_RS13000

10. hexadecanoyl-ACP[acyl-carrier-protein] transferase, EC 2.3.1.180
   CoA + Palmitoyl-ACP (n-C16:0ACP) <=> acyl carrier protein + Palmitoyl-CoA (n-C16:0CoA)  (cytosol)
   Genes: UIS_RS13000

11. stearyl-ACP[acyl-carrier-protein] transferase, EC 2.3.1.180
   CoA + Octadecanoyl-ACP (n-C18:0ACP) <=> acyl carrier protein + Stearoyl-CoA (n-C18:0CoA)  (cytosol)
   Genes: UIS_RS13000

12. tetradecanoyl-ACP[acyl-carrier-protein] transferase, EC 2.3.1.180
   CoA + Myristoyl-ACP (n-C14:0ACP) <=> acyl carrier protein + Tetradecanoyl-CoA (n-C14:0CoA)  (cytosol)
   Genes: UIS_RS13000

13. myristoyl-1-acylglycerol-3-phosphate O-acyltransferase, EC 2.3.1.51
   1-tetradecanoyl-sn-glycerol 3-phosphate + Tetradecanoyl-CoA (n-C14:0CoA) => CoA + 1,2-ditetradecanoyl-sn-glycerol 3-phosphate  (cytosol)
   Genes: UIS_RS06280

14. CDP-diacylglycerol synthetase (n-C14:0), EC 2.7.7.41
   CTP + H+ + 1,2-ditetradecanoyl-sn-glycerol 3-phosphate => CDP-1,2-ditetradecanoylglycerol + Diphosphate  (cytosol)
   Genes: UIS_RS13750

15. Phosphatidylglycerol synthase (n-C14:0), EC 2.7.8.5
   CDP-1,2-ditetradecanoylglycerol + Glycerol 3-phosphate => CMP + H+ + Phosphatidylglycerophosphate (ditetradecanoyl, n-C14:0)  (cytosol)
   Genes: UIS_RS06750 or UIS_RS08090

16. stearoyl-1-acylglycerol-3-phosphate O-acyltransferase, EC 2.3.1.51
   1-octadecanoyl-sn-glycerol 3-phosphate + Stearoyl-CoA (n-C18:0CoA) => CoA + 1,2-dioctadecanoyl-sn-glycerol 3-phosphate  (cytosol)
   Genes: UIS_RS06280

17. CDP-diacylglycerol synthetase (n-C18:0), EC 2.7.7.41
   CTP + H+ + 1,2-dioctadecanoyl-sn-glycerol 3-phosphate => CDP-1,2-dioctadecanoylglycerol + Diphosphate  (cytosol)
   Genes: UIS_RS13750

18. Phosphatidylglycerol synthase (n-C18:0), EC 2.7.8.5
   CDP-1,2-dioctadecanoylglycerol + Glycerol 3-phosphate => CMP + H+ + Phosphatidylglycerophosphate (dioctadecanoyl, n-C18:0)  (cytosol)
   Genes: UIS_RS08090 or UIS_RS06750

19. phosphatidylglycerol phosphate phosphatase (n-C18:0), EC 3.1.3.27
   H2O + Phosphatidylglycerophosphate (dioctadecanoyl, n-C18:0) => Phosphatidylglycerol (dioctadecanoyl, n-C18:0) + phosphate  (cytosol)

20. stearoyl-cardiolipin synthase, EC 2.7.8.-
   2 Phosphatidylglycerol (dioctadecanoyl, n-C18:0) <=> cardiolipin (tetraoctadecanoyl, n-C18:0) + Glycerol  (cytosol)
   Genes: UIS_RS10205 or UIS_RS16970

21. myristoyl-cardiolipin synthase, EC 2.7.8.-
   2 Phosphatidylglycerol (ditetradecanoyl, n-C14:0) <=> cardiolipin (tetratetradecanoyl, n-C14:0) + Glycerol  (cytosol)
   Genes: UIS_RS10205 or UIS_RS16970

22. palmitoyl-cardiolipin synthase, EC 2.7.8.-
   2 Phosphatidylglycerol (dihexadecanoyl, n-C16:0) <=> cardiolipin (tetrahexadecanoyl, n-C16:0) + Glycerol  (cytosol)
   Genes: UIS_RS16970 or UIS_RS10205

23. anteisopentadecanoyl-cardiolipin synthase, EC 2.7.8.-
   2 Phosphatidylglycerol (12-methyl-tetradecanoyl, anteiso-C15) <=> cardiolipin (12-methyl-tetradecanoyl, anteiso-C15) + Glycerol  (cytosol)
   Genes: UIS_RS10205 or UIS_RS16970

24. anteisoheptadecanoyl-cardiolipin synthase, EC 2.7.8.-
   2 Phosphatidylglycerol (14-methyl-hexadecanoyl, anteiso-C17) <=> cardiolipin (14-methyl-hexadecanoyl, anteiso-C17) + Glycerol  (cytosol)
   Genes: UIS_RS10205 or UIS_RS16970

25. isotetradecanoyl-cardiolipin synthase, EC 2.7.8.-
   2 Phosphatidylglycerol (12-methyltridecanoyl, iso-C14) <=> cardiolipin (12-methyl-tridecanoyl, iso-C14) + Glycerol  (cytosol)
   Genes: UIS_RS10205 or UIS_RS16970

26. isopentadecanoyl-cardiolipin synthase, EC 2.7.8.-
   2 Phosphatidylglycerol (13-methyltetradecanoyl, iso-C15) <=> cardiolipin (13-methyl-tetradecanoyl, iso-C15) + Glycerol  (cytosol)
   Genes: UIS_RS10205 or UIS_RS16970

27. isohexadecanoyl-cardiolipin synthase, EC 2.7.8.-
   2 Phosphatidylglycerol (14-methylpentadecanoyl, iso-C16) <=> cardiolipin (14-methyl-pentadecanoyl, iso-C16) + Glycerol  (cytosol)
   Genes: UIS_RS16970 or UIS_RS10205

28. isoheptadecanoyl-cardiolipin synthase, EC 2.7.8.-
   2 Phosphatidylglycerol (15-methyl-hexadecanoyl, iso-C17) <=> cardiolipin (15-methyl-hexadecanoyl, iso-C17) + Glycerol  (cytosol)
   Genes: UIS_RS10205 or UIS_RS16970

29. Glycerol dehydrogenase, EC 1.1.1.6
   Glycerol + NAD+ => glycerone + H+ + NADH  (cytosol)
   Genes: UIS_RS05715 or UIS_RS14930

30. Glycerol Kinase, EC 2.7.1.30
   ATP + Glycerol => ADP + Glycerol 3-phosphate + H+  (cytosol)
   Genes: UIS_RS08070

31. glycerol-3-phosphate acyltransferase (C12:0), EC 2.3.1.15
   Dodecanoyl-ACP (n-C12:0ACP) + Glycerol 3-phosphate => 1-acyl-sn-glycerol 3-phosphate(2-) + acyl carrier protein  (cytosol)
   Genes: UIS_RS16620 and UIS_RS04335

32. 1-tetradecanoyl-sn-glycerol 3-phosphate O-acyltransferase (n-C12:0), EC 2.3.1.51
   1-acyl-sn-glycerol 3-phosphate(2-) + Dodecanoyl-ACP (n-C12:0ACP) => acyl carrier protein + 1,2-didodecanoyl-sn-glycerol 3-phosphate  (cytosol)
   Genes: UIS_RS06280

33. CDP-diacylglycerol synthetase (n-C12:0), EC 2.7.7.41
   CTP + H+ + 1,2-didodecanoyl-sn-glycerol 3-phosphate => CDP-1,2-didodecanoylglycerol + Diphosphate  (cytosol)
   Genes: UIS_RS13750

34. Phosphatidylglycerol synthase (n-C12:0), EC 2.7.8.5
   CDP-1,2-didodecanoylglycerol + Glycerol 3-phosphate => CMP + H+ + Phosphatidylglycerophosphate (didodecanoyl, n-C12:0)  (cytosol)
   Genes: UIS_RS06750 or UIS_RS08090

35. glycerol-3-phosphate acyltransferase (C14:0), EC 2.3.1.15
   Glycerol 3-phosphate + Myristoyl-ACP (n-C14:0ACP) => 1-tetradecanoyl-sn-glycerol 3-phosphate + acyl carrier protein  (cytosol)
   Genes: UIS_RS04335 and UIS_RS16620

36. 1-tetradecanoyl-sn-glycerol 3-phosphate O-acyltransferase (n-C14:0), EC 2.3.1.51
   1-tetradecanoyl-sn-glycerol 3-phosphate + Myristoyl-ACP (n-C14:0ACP) => acyl carrier protein + 1,2-ditetradecanoyl-sn-glycerol 3-phosphate  (cytosol)
   Genes: UIS_RS06280

37. glycerol-3-phosphate acyltransferase (C14:1), EC 2.3.1.15
   Glycerol 3-phosphate + cis-tetradec-7-enoyl-[acyl-carrier protein] (n-C14:1) => 1-tetradec-7-enoyl-sn-glycerol 3-phosphate + acyl carrier protein  (cytosol)
   Genes: UIS_RS04335 and UIS_RS16620

38. 1-tetradec-7-enoyl-sn-glycerol 3-phosphate O-acyltransferase (n-C14:1), EC 2.3.1.51
   1-tetradec-7-enoyl-sn-glycerol 3-phosphate + cis-tetradec-7-enoyl-[acyl-carrier protein] (n-C14:1) => acyl carrier protein + 1,2-ditetradec-7-enoyl-sn-glycerol 3-phosphate  (cytosol)
   Genes: UIS_RS06280

39. CDP-diacylglycerol synthetase (n-C14:1), EC 2.7.7.41
   CTP + H+ + 1,2-ditetradec-7-enoyl-sn-glycerol 3-phosphate => CDP-1,2-ditetradec-7-enoylglycerol + Diphosphate  (cytosol)
   Genes: UIS_RS13750

40. Phosphatidylglycerol synthase (n-C14:1), EC 2.7.8.5
   CDP-1,2-ditetradec-7-enoylglycerol + Glycerol 3-phosphate => CMP + H+ + Phosphatidylglycerophosphate (ditetradec-7-enoyl, n-C14:1)  (cytosol)
   Genes: UIS_RS08090 or UIS_RS06750

41. glycerol-3-phosphate acyltransferase (C16:0), EC 2.3.1.15
   Glycerol 3-phosphate + Palmitoyl-ACP (n-C16:0ACP) => 1-hexadecanoyl-sn-glycerol 3-phosphate + acyl carrier protein  (cytosol)
   Genes: UIS_RS04335 and UIS_RS16620

42. palmitoyl-1-acylglycerol-3-phosphate O-acyltransferase, EC 2.3.1.51
   1-hexadecanoyl-sn-glycerol 3-phosphate + Palmitoyl-CoA (n-C16:0CoA) => CoA + 1,2-dihexadecanoyl-sn-glycerol 3-phosphate  (cytosol)
   Genes: UIS_RS06280

43. CDP-diacylglycerol synthetase (n-C16:0), EC 2.7.7.41
   CTP + H+ + 1,2-dihexadecanoyl-sn-glycerol 3-phosphate => CDP-1,2-dihexadecanoylglycerol + Diphosphate  (cytosol)
   Genes: UIS_RS13750

44. Phosphatidylglycerol synthase (n-C16:0), EC 2.7.8.5
   CDP-1,2-dihexadecanoylglycerol + Glycerol 3-phosphate => CMP + H+ + Phosphatidylglycerophosphate (dihexadecanoyl, n-C16:0)  (cytosol)
   Genes: UIS_RS08090 or UIS_RS06750

45. 1-hexadecanoyl-sn-glycerol 3-phosphate O-acyltransferase (n-C16:0), EC 2.3.1.51
   1-hexadecanoyl-sn-glycerol 3-phosphate + Palmitoyl-ACP (n-C16:0ACP) => acyl carrier protein + 1,2-dihexadecanoyl-sn-glycerol 3-phosphate  (cytosol)
   Genes: UIS_RS06280

46. glycerol-3-phosphate acyltransferase (C16:1), EC 2.3.1.15
   Glycerol 3-phosphate + cis-hexadec-9-enoyl-[acyl-carrier protein] (n-C16:1) => 1-hexadec-9-enoyl-sn-glycerol 3-phosphate + acyl carrier protein  (cytosol)
   Genes: UIS_RS16620 and UIS_RS04335

47. 1-hexadec-7-enoyl-sn-glycerol 3-phosphate O-acyltransferase (n-C16:1), EC 2.3.1.51
   1-hexadec-9-enoyl-sn-glycerol 3-phosphate + cis-hexadec-9-enoyl-[acyl-carrier protein] (n-C16:1) => acyl carrier protein + 1,2-dihexadec-9-enoyl-sn-glycerol 3-phosphate  (cytosol)
   Genes: UIS_RS06280

48. CDP-diacylglycerol synthetase (n-C16:1), EC 2.7.7.41
   CTP + H+ + 1,2-dihexadec-9-enoyl-sn-glycerol 3-phosphate => CDP-1,2-dihexadec-9-enoylglycerol + Diphosphate  (cytosol)
   Genes: UIS_RS13750

49. Phosphatidylglycerol synthase (n-C16:1), EC 2.7.8.5
   CDP-1,2-dihexadec-9-enoylglycerol + Glycerol 3-phosphate => CMP + H+ + Phosphatidylglycerophosphate (dihexadec-9-enoyl, n-C16:1)  (cytosol)
   Genes: UIS_RS08090 or UIS_RS06750

50. glycerol-3-phosphate acyltransferase (C18:0), EC 2.3.1.15
   Glycerol 3-phosphate + Octadecanoyl-ACP (n-C18:0ACP) => 1-octadecanoyl-sn-glycerol 3-phosphate + acyl carrier protein  (cytosol)
   Genes: UIS_RS16620 and UIS_RS04335

51. 1-octadecanoyl-sn-glycerol 3-phosphate O-acyltransferase (n-C18:0), EC 2.3.1.51
   1-octadecanoyl-sn-glycerol 3-phosphate + Octadecanoyl-ACP (n-C18:0ACP) => acyl carrier protein + 1,2-dioctadecanoyl-sn-glycerol 3-phosphate  (cytosol)
   Genes: UIS_RS06280

52. glycerol-3-phosphate acyltransferase (C18:1), EC 2.3.1.15
   Glycerol 3-phosphate + cis-octadec-11-enoyl-[acyl-carrier protein] (n-C18:1) => 1-octadec-11-enoyl-sn-glycerol 3-phosphate + acyl carrier protein  (cytosol)
   Genes: UIS_RS04335 and UIS_RS16620

53. 1-octadec-7-enoyl-sn-glycerol 3-phosphate O-acyltransferase (n-C18:1), EC 2.3.1.51
   1-octadec-11-enoyl-sn-glycerol 3-phosphate + cis-octadec-11-enoyl-[acyl-carrier protein] (n-C18:1) => acyl carrier protein + 1,2-dioctadec-11-enoyl-sn-glycerol 3-phosphate  (cytosol)
   Genes: UIS_RS06280

54. CDP-diacylglycerol synthetase (n-C18:1), EC 2.7.7.41
   CTP + H+ + 1,2-dioctadec-11-enoyl-sn-glycerol 3-phosphate => CDP-1,2-dioctadec-11-enoylglycerol + Diphosphate  (cytosol)
   Genes: UIS_RS13750

55. Phosphatidylglycerol synthase (n-C18:1), EC 2.7.8.5
   CDP-1,2-dioctadec-11-enoylglycerol + Glycerol 3-phosphate => CMP + H+ + Phosphatidylglycerophosphate (dioctadec-11-enoyl, n-C18:1)  (cytosol)
   Genes: UIS_RS08090 or UIS_RS06750

56. anteisopentadecanoyl-glycerol-3-phosphate O-acyltransferase, EC 2.3.1.15
   fa4coa,Anteiso-C15:0 CoA Anteisopentadecanoyl-CoA + Glycerol 3-phosphate + H+ => 1-anteisopentadecanoyl-sn-glycerol 3-phosphate (12-methyl-tetradecanoyl, anteiso-C15) + CoA  (cytosol)
   Genes: UIS_RS04335 and UIS_RS16620

57. anteisopentadecanoyl-1-acylglycerol-3-phosphate O-acyltransferase, EC 2.3.1.51
   1-anteisopentadecanoyl-sn-glycerol 3-phosphate (12-methyl-tetradecanoyl, anteiso-C15) + fa4coa,Anteiso-C15:0 CoA Anteisopentadecanoyl-CoA => CoA + H+ + 1,2-dianteisopentadecanoyl-sn-glycerol 3-phosphate (12-methyl-tetradecanoyl, anteiso-C15)  (cytosol)
   Genes: UIS_RS06280

58. anteisopentadecanoyl-phosphatidate cytidylyltransferase, EC 2.7.7.41
   CTP + H+ + 1,2-dianteisopentadecanoyl-sn-glycerol 3-phosphate (12-methyl-tetradecanoyl, anteiso-C15) => CDP-1,2-dianteisopentadecanoylglycerol (12-methyl-tetradecanoyl, anteiso-C15) + Diphosphate  (cytosol)
   Genes: UIS_RS13750

59. anteisopentadecanoyl-CDPdiacylglycerolsn-glycerol-3-phosphate 3-phosphatidyltransferase, EC 2.7.8.5
   CDP-1,2-dianteisopentadecanoylglycerol (12-methyl-tetradecanoyl, anteiso-C15) + Glycerol 3-phosphate => CMP + H+ + Phosphatidylglycerophosphate (12-methyl-tetradecanoyl, anteiso-C15)  (cytosol)
   Genes: UIS_RS06750 or UIS_RS08090

60. anteisoheptadecanoyl-glycerol-3-phosphate O-acyltransferase, EC 2.3.1.15
   fa12coa,Anteiso-C17:0 CoA Anteisoheptadecanoyl-CoA + Glycerol 3-phosphate => 1-anteisoheptadecanoyl-sn-glycerol 3-phosphate (14-methyl-hexadecanoyl, anteiso-C17) + CoA  (cytosol)
   Genes: UIS_RS16620 and UIS_RS04335

61. anteisoheptadecanoyl-1-acylglycerol-3-phosphate O-acyltransferase, EC 2.3.1.51
   1-anteisoheptadecanoyl-sn-glycerol 3-phosphate (14-methyl-hexadecanoyl, anteiso-C17) + fa12coa,Anteiso-C17:0 CoA Anteisoheptadecanoyl-CoA => CoA + 1,2-dianteisoheptadecanoyl-sn-glycerol 3-phosphate (14-methyl-hexadecanoyl, anteiso-C17)  (cytosol)
   Genes: UIS_RS06280

62. anteisoheptadecanoyl-phosphatidate cytidylyltransferase, EC 2.7.7.41
   CTP + H+ + 1,2-dianteisoheptadecanoyl-sn-glycerol 3-phosphate (14-methyl-hexadecanoyl, anteiso-C17) => CDP-1,2-dianteisoheptadecanoylglycerol (14-methyl-hexadecanoyl, anteiso-C17) + Diphosphate  (cytosol)
   Genes: UIS_RS13750

63. anteisoheptadecanoyl-CDPdiacylglycerolsn-glycerol-3-phosphate 3-phosphatidyltransferase, EC 2.7.8.5
   CDP-1,2-dianteisoheptadecanoylglycerol (14-methyl-hexadecanoyl, anteiso-C17) + Glycerol 3-phosphate => CMP + H+ + Phosphatidylglycerophosphate (14-methyl-hexadecanoyl, anteiso-C17)  (cytosol)
   Genes: UIS_RS08090 or UIS_RS06750

64. anteisoheptadecanoyl-Phosphatidylglycerophosphate phosphohydrolase, EC 3.1.3.27
   H2O + Phosphatidylglycerophosphate (14-methyl-hexadecanoyl, anteiso-C17) => Phosphatidylglycerol (14-methyl-hexadecanoyl, anteiso-C17) + phosphate  (cytosol)

65. anteisoheptadecanoyl-CDPdiacylglycerol-serine O-phosphatidyltransferase, EC 2.7.8.8
   CDP-1,2-dianteisoheptadecanoylglycerol (14-methyl-hexadecanoyl, anteiso-C17) + L-serine => CMP + H+ + Phosphatidylserine (14-methyl-hexadecanoyl, anteiso-C17)  (cytosol)

66. anteisoheptadecanoyl-phosphatidylserine decarboxylase, EC 4.1.1.65
   H+ + Phosphatidylserine (14-methyl-hexadecanoyl, anteiso-C17) => CO2 + Phosphatidylethanolamine (14-methyl-hexadecanoyl, anteiso-C17)  (cytosol)

67. anteisoheptadecanoyl-phosphatidic acid phosphatase, EC 3.1.3.4
   H2O + 1,2-dianteisoheptadecanoyl-sn-glycerol 3-phosphate (14-methyl-hexadecanoyl, anteiso-C17) => 1,2-Dianteisoheptadecanoyl-sn-glycerol + phosphate  (cytosol)

68. anteisoheptadecanoyl-UDP-glucosyltransferase (monoglucosyl)
   1,2-Dianteisoheptadecanoyl-sn-glycerol + UDPglucose <=> H+ + Monoglucosyl-1,2 dianteisoheptadecanoylglycerol + UDP  (cytosol)

69. anteisoheptadecanoyl-UDP-glucosyltransferase (diglucosyl)
   Monoglucosyl-1,2 dianteisoheptadecanoylglycerol + UDPglucose <=> Diglucosyl-1,2 dianteisoheptadecanoylglycerol + H+ + UDP  (cytosol)

70. anteisoheptadecanoyl-Diacylglycerol kinase, EC 2.7.1.107
   1,2-Dianteisoheptadecanoyl-sn-glycerol + ATP => ADP + H+ + 1,2-dianteisoheptadecanoyl-sn-glycerol 3-phosphate (14-methyl-hexadecanoyl, anteiso-C17)  (cytosol)
   Genes: UIS_RS10420

71. isotetradecanoyl-glycerol-3-phosphate O-acyltransferase, EC 2.3.1.15
   Glycerol 3-phosphate + H+ + fa1coa,Iso-C14:0 CoA Isotetradecanoyl-CoA => 1-isotetradecanoyl-sn-glycerol 3-phosphate (12-methyl-tridecanoyl, iso-C14) + CoA  (cytosol)
   Genes: UIS_RS16620 and UIS_RS04335

72. isotetradecanoyl-1-acylglycerol-3-phosphate O-acyltransferase, EC 2.3.1.51
   1-isotetradecanoyl-sn-glycerol 3-phosphate (12-methyl-tridecanoyl, iso-C14) + fa1coa,Iso-C14:0 CoA Isotetradecanoyl-CoA => CoA + H+ + 1,2-diisotetradecanoyl-sn-glycerol 3-phosphate (12-methyl-tridecanoyl, iso-C14)  (cytosol)
   Genes: UIS_RS06280

73. isotetradecanoyl-phosphatidate cytidylyltransferase, EC 2.7.7.41
   CTP + H+ + 1,2-diisotetradecanoyl-sn-glycerol 3-phosphate (12-methyl-tridecanoyl, iso-C14) => CDP-1,2-diisotetradecanoylglycerol (12-methyl-tridecanoyl, iso-C14) + Diphosphate  (cytosol)
   Genes: UIS_RS13750

74. isotetradecanoyl-CDPdiacylglycerolsn-glycerol-3-phosphate 3-phosphatidyltransferase, EC 2.7.8.5
   CDP-1,2-diisotetradecanoylglycerol (12-methyl-tridecanoyl, iso-C14) + Glycerol 3-phosphate => CMP + H+ + Phosphatidylglycerophosphate (12-methyltridecanoyl, iso-C14)  (cytosol)
   Genes: UIS_RS08090 or UIS_RS06750

75. isopentadecanoyl-glycerol-3-phosphate O-acyltransferase, EC 2.3.1.15
   Glycerol 3-phosphate + H+ + fa3coa,Iso-C15:0 CoA Isopentadecanoyl-CoA => 1-isopentadecanoyl-sn-glycerol 3-phosphate (13-methyl-tetradecanoyl, iso-C15) + CoA  (cytosol)
   Genes: UIS_RS16620 and UIS_RS04335

76. isopentadecanoyl-1-acylglycerol-3-phosphate O-acyltransferase, EC 2.3.1.51
   1-isopentadecanoyl-sn-glycerol 3-phosphate (13-methyl-tetradecanoyl, iso-C15) + fa3coa,Iso-C15:0 CoA Isopentadecanoyl-CoA => CoA + H+ + 1,2-diisopentadecanoyl-sn-glycerol 3-phosphate (13-methyl-tetradecanoyl, iso-C15)  (cytosol)
   Genes: UIS_RS06280

77. isopentadecanoyl-phosphatidate cytidylyltransferase, EC 2.7.7.41
   CTP + H+ + 1,2-diisopentadecanoyl-sn-glycerol 3-phosphate (13-methyl-tetradecanoyl, iso-C15) => CDP-1,2-diisopentadecanoylglycerol (13-methyl-tetradecanoyl, iso-C15) + Diphosphate  (cytosol)
   Genes: UIS_RS13750

78. isopentadecanoyl-CDPdiacylglycerolsn-glycerol-3-phosphate 3-phosphatidyltransferase, EC 2.7.8.5
   CDP-1,2-diisopentadecanoylglycerol (13-methyl-tetradecanoyl, iso-C15) + Glycerol 3-phosphate => CMP + H+ + Phosphatidylglycerophosphate (13-methyltetradecanoyl, iso-C15)  (cytosol)
   Genes: UIS_RS08090 or UIS_RS06750

79. isohexadecanoyl-glycerol-3-phosphate O-acyltransferase, EC 2.3.1.15
   Glycerol 3-phosphate + H+ + fa6coa,Iso-C16:0 CoA Isohexadecanoyl-CoA => 1-isohexadecanoyl-sn-glycerol 3-phosphate (14-methyl-pentadecanoyl, iso-C16) + CoA  (cytosol)
   Genes: UIS_RS04335 and UIS_RS16620

80. isohexadecanoyl-1-acylglycerol-3-phosphate O-acyltransferase, EC 2.3.1.51
   1-isohexadecanoyl-sn-glycerol 3-phosphate (14-methyl-pentadecanoyl, iso-C16) + fa6coa,Iso-C16:0 CoA Isohexadecanoyl-CoA => CoA + H+ + 1,2-diisohexadecanoyl-sn-glycerol 3-phosphate (14-methyl-pentadecanoyl, iso-C16)  (cytosol)
   Genes: UIS_RS06280

81. isohexadecanoyl-phosphatidate cytidylyltransferase, EC 2.7.7.41
   CTP + H+ + 1,2-diisohexadecanoyl-sn-glycerol 3-phosphate (14-methyl-pentadecanoyl, iso-C16) => CDP-1,2-diisohexadecanoylglycerol (14-methyl-pentadecanoyl, iso-C16) + Diphosphate  (cytosol)
   Genes: UIS_RS13750

82. isohexadecanoyl-CDPdiacylglycerolsn-glycerol-3-phosphate 3-phosphatidyltransferase, EC 2.7.8.5
   CDP-1,2-diisohexadecanoylglycerol (14-methyl-pentadecanoyl, iso-C16) + Glycerol 3-phosphate => CMP + H+ + Phosphatidylglycerophosphate (14-methylpentadecanoyl, iso-C16)  (cytosol)
   Genes: UIS_RS06750 or UIS_RS08090

83. isoheptadecanoyl-glycerol-3-phosphate O-acyltransferase, EC 2.3.1.15
   Glycerol 3-phosphate + fa11coa, Iso-C17:0 CoA Isoheptadecanoyl-CoA => 1-isoheptadecanoyl-sn-glycerol 3-phosphate (15-methyl-hexadecanoyl, iso-C17) + CoA  (cytosol)
   Genes: UIS_RS16620 and UIS_RS04335

84. isoheptadecanoyl-1-acylglycerol-3-phosphate O-acyltransferase, EC 2.3.1.51
   1-isoheptadecanoyl-sn-glycerol 3-phosphate (15-methyl-hexadecanoyl, iso-C17) + fa11coa, Iso-C17:0 CoA Isoheptadecanoyl-CoA => CoA + 1,2-diisoheptadecanoyl-sn-glycerol 3-phosphate (15-methyl-hexadecanoyl, iso-C17)  (cytosol)
   Genes: UIS_RS06280

85. isoheptadecanoyl-phosphatidate cytidylyltransferase, EC 2.7.7.41
   CTP + H+ + 1,2-diisoheptadecanoyl-sn-glycerol 3-phosphate (15-methyl-hexadecanoyl, iso-C17) => CDP-1,2-diisoheptadecanoylglycerol (15-methyl-hexadecanoyl, iso-C17) + Diphosphate  (cytosol)
   Genes: UIS_RS13750

86. isoheptadecanoyl-CDPdiacylglycerolsn-glycerol-3-phosphate 3-phosphatidyltransferase, EC 2.7.8.5
   CDP-1,2-diisoheptadecanoylglycerol (15-methyl-hexadecanoyl, iso-C17) + Glycerol 3-phosphate => CMP + H+ + Phosphatidylglycerophosphate (15-methyl-hexadecanoyl, iso-C17)  (cytosol)
   Genes: UIS_RS06750 or UIS_RS08090

87. isoheptadecanoyl-Phosphatidylglycerophosphate phosphohydrolase, EC 3.1.3.27
   H2O + Phosphatidylglycerophosphate (15-methyl-hexadecanoyl, iso-C17) => Phosphatidylglycerol (15-methyl-hexadecanoyl, iso-C17) + phosphate  (cytosol)

88. isoheptadecanoyl-CDPdiacylglycerol-serine O-phosphatidyltransferase, EC 2.7.8.8
   CDP-1,2-diisoheptadecanoylglycerol (15-methyl-hexadecanoyl, iso-C17) + L-serine => CMP + H+ + Phosphatidylserine (15-methyl-hexadecanoyl, iso-C17)  (cytosol)

89. isoheptadecanoyl-phosphatidylserine decarboxylase, EC 4.1.1.65
   H+ + Phosphatidylserine (15-methyl-hexadecanoyl, iso-C17) => CO2 + Phosphatidylethanolamine (15-methyl-hexadecanoyl, iso-C17)  (cytosol)

90. isoheptadecanoyl-phosphatidic acid phosphatase, EC 3.1.3.4
   H2O + 1,2-diisoheptadecanoyl-sn-glycerol 3-phosphate (15-methyl-hexadecanoyl, iso-C17) => 1,2-Diisoheptadecanoyl-sn-glycerol + phosphate  (cytosol)

91. isoheptadecanoyl-Diacylglycerol kinase, EC 2.7.1.107
   1,2-Diisoheptadecanoyl-sn-glycerol + ATP => ADP + H+ + 1,2-diisoheptadecanoyl-sn-glycerol 3-phosphate (15-methyl-hexadecanoyl, iso-C17)  (cytosol)
   Genes: UIS_RS10420

92. glycerol-3-phosphate cytidylyltransferase, EC 2.7.7.39
   CTP + Glycerol 3-phosphate + H+ => CDPglycerol + Diphosphate  (cytosol)
   Genes: UIS_RS12795

93. Glycerol-3-Phosphate Dehydrogenase (NAD), EC 1.1.1.94
   Glycerol 3-phosphate + NAD+ <=> Dihydroxyacetone phosphate + H+ + NADH  (cytosol)
   Genes: UIS_RS10275 or UIS_RS05930

94. glycerol-3-phosphate dehydrogenase (NADP), EC 1.1.1.94
   Glycerol 3-phosphate + NADP+ => Dihydroxyacetone phosphate + H+ + NADPH  (cytosol)
   Genes: UIS_RS05930 or UIS_RS10275

95. glycerol 3 phosphate oxidase, EC 1.1.3.21
   Glycerol 3-phosphate + O2 => Dihydroxyacetone phosphate + Hydrogen peroxide  (cytosol)
   Genes: UIS_RS08075

96. Phosphatidylserine syntase (n-C18:0), EC 2.7.8.8
   CDP-1,2-dioctadecanoylglycerol + L-serine => CMP + H+ + phosphatidylserine (dioctadecanoyl, n-C18:0)  (cytosol)

97. Phosphatidylserine decarboxylase (n-C18:0), EC 4.1.1.65
   H+ + phosphatidylserine (dioctadecanoyl, n-C18:0) => CO2 + phosphatidylethanolamine (dioctadecanoyl, n-C18:0)  (cytosol)

98. apolipoprotein N acyl transferase, EC 2.3.1.-
   Acetyl-CoA + H2O + 2,3,4,5-Tetrahydrodipicolinate <=> N Acetyl L 2 amino 6 oxopimelate + CoA  (cytosol)
   Genes: 1158636.3.1202.peg

99. diacylglycerol kinase (n-C12:0), EC 2.7.1.107
   1,2-Diacyl-sn-glycerol (didodecanoyl, n-C12:0) + ATP => ADP + H+ + 1,2-didodecanoyl-sn-glycerol 3-phosphate  (cytosol)
   Genes: UIS_RS10420

100. diacylglycerol kinase (n-C14:0), EC 2.7.1.107
   1,2-Diacyl-sn-glycerol (ditetradecanoyl, n-C14:0) + ATP => ADP + H+ + 1,2-ditetradecanoyl-sn-glycerol 3-phosphate  (cytosol)
   Genes: UIS_RS10420

101. diacylglycerol kinase (n-C14:1), EC 2.7.1.107
   1,2-Diacyl-sn-glycerol (ditetradec-7-enoyl, n-C14:1) + ATP => ADP + H+ + 1,2-ditetradec-7-enoyl-sn-glycerol 3-phosphate  (cytosol)
   Genes: UIS_RS10420

102. diacylglycerol kinase (n-C16:0), EC 2.7.1.107
   1,2-Diacyl-sn-glycerol (dihexadecanoyl, n-C16:0) + ATP => ADP + H+ + 1,2-dihexadecanoyl-sn-glycerol 3-phosphate  (cytosol)
   Genes: UIS_RS10420

103. diacylglycerol kinase (n-C16:1), EC 2.7.1.107
   1,2-Diacyl-sn-glycerol (dihexadec-9-enoyl, n-C16:1) + ATP => ADP + H+ + 1,2-dihexadec-9-enoyl-sn-glycerol 3-phosphate  (cytosol)
   Genes: UIS_RS10420

104. diacylglycerol kinase (n-C18:0), EC 2.7.1.107
   1,2-Diacyl-sn-glycerol (dioctadecanoyl, n-C18:0) + ATP => ADP + H+ + 1,2-dioctadecanoyl-sn-glycerol 3-phosphate  (cytosol)
   Genes: UIS_RS10420

105. diacylglycerol kinase (n-C18:1), EC 2.7.1.107
   1,2-Diacyl-sn-glycerol (dioctadec-11-enoyl, n-C18:1) + ATP => ADP + H+ + 1,2-dioctadec-11-enoyl-sn-glycerol 3-phosphate  (cytosol)
   Genes: UIS_RS10420

106. Glycerophosphodiester Phosphodiesterase (Glycerophosphocholine), EC 3.1.4.2, 3.1.4.46
   sn-Glycero-3-phosphocholine + H2O => Choline + Glycerol 3-phosphate + H+  (cytosol)
   Genes: UIS_RS12115 or UIS_RS13420

107. Glycerophosphodiester phosphodiesterase (Glycerophosphoethanolamine), EC 3.1.4.46
   sn-Glycero-3-phosphoethanolamine + H2O => Ethanolamine + Glycerol 3-phosphate + H+  (cytosol)
   Genes: UIS_RS12115 or UIS_RS13420

108. Glycerophosphodiester phosphodiesterase (Glycerophosphoglycerol), EC 3.1.4.46
   Glycerophosphoglycerol + H2O => Glycerol 3-phosphate + Glycerol + H+  (cytosol)
   Genes: UIS_RS13420 or UIS_RS12115

109. anteisopentadecanoyl-Diacylglycerol kinase, EC 2.7.1.107
   1,2-Dianteisopentadecanoyl-sn-glycerol + ATP => ADP + H+ + 1,2-dianteisopentadecanoyl-sn-glycerol 3-phosphate (12-methyl-tetradecanoyl, anteiso-C15)  (cytosol)
   Genes: UIS_RS10420

110. isohexadecanoyl-Diacylglycerol kinase, EC 2.7.1.107
   1,2-Diisohexadecanoyl-sn-glycerol + ATP => ADP + H+ + 1,2-diisohexadecanoyl-sn-glycerol 3-phosphate (14-methyl-pentadecanoyl, iso-C16)  (cytosol)
   Genes: UIS_RS10420

111. isopentadecanoyl-Diacylglycerol kinase, EC 2.7.1.107
   1,2-Diisopentadecanoyl-sn-glycerol + ATP => ADP + H+ + 1,2-diisopentadecanoyl-sn-glycerol 3-phosphate (13-methyl-tetradecanoyl, iso-C15)  (cytosol)
   Genes: UIS_RS10420

112. isotetradecanoyl-Diacylglycerol kinase, EC 2.7.1.107
   1,2-Diisotetradecanoyl-sn-glycerol + ATP => ADP + H+ + 1,2-diisotetradecanoyl-sn-glycerol 3-phosphate (12-methyl-tridecanoyl, iso-C14)  (cytosol)
   Genes: UIS_RS10420

Genes: UIS_RS13000, UIS_RS06280, 1158636.3.1202.peg, UIS_RS10205, UIS_RS16970, UIS_RS10420, UIS_RS13750, UIS_RS16620, UIS_RS04335, UIS_RS12795, UIS_RS10275, UIS_RS05930, UIS_RS08075, UIS_RS05715, UIS_RS14930, UIS_RS08070, UIS_RS12115, UIS_RS13420, UIS_RS06750, UIS_RS08090